# Cardiolipin Biosynthesis CL(8:0/16:0/16:0/22:0) (SMP0234379)

Organism: Homo sapiens
Category: Metabolite Pathway / Metabolic

## Summary
Cardiolipin (CL) is an important component of the inner mitochondrial membrane where it constitutes about 20% of the total lipid composition. It is essential for the optimal function of numerous enzymes that are involved in mitochondrial energy metabolism (Wikipedia). Cardiolipin biosynthesis occurs mainly in the mitochondria, but there also exists an alternative synthesis route for CDP-diacylglycerol that takes place in the endoplasmic reticulum. This second route may supplement this pathway. All membrane-localized enzymes are coloured dark green in the image. First, dihydroxyacetone phosphate (or glycerone phosphate) from glycolysis is used by the cytosolic enzyme glycerol-3-phosphate dehydrogenase [NAD(+)] to synthesize sn-glycerol 3-phosphate. Second, the mitochondrial outer membrane enzyme glycerol-3-phosphate acyltransferase esterifies an acyl-group to the sn-1 position of sn-glycerol 3-phosphate to form 1-acyl-sn-glycerol 3-phosphate (lysophosphatidic acid or LPA). Third, the enzyme 1-acyl-sn-glycerol-3-phosphate acyltransferase converts LPA into phosphatidic acid (PA or 1,2-diacyl-sn-glycerol 3-phosphate) by esterifying an acyl-group to the sn-2 position of the glycerol backbone. PA is then transferred to the inner mitochondrial membrane to continue cardiolipin synthesis. Fourth, magnesium-dependent phosphatidate cytidylyltransferase catalyzes the conversion of PA into CDP-diacylglycerol. Fifth, CDP-diacylglycerol--glycerol-3-phosphate 3-phosphatidyltransferase synthesizes phosphatidylglycerophosphate (PGP). Sixth, phosphatidylglycerophosphatase and protein-tyrosine phosphatase dephosphorylates PGP to form phosphatidylglycerol (PG). Last, cardiolipin synthase catalyzes the synthesis of cardiolipin by transferring a phosphatidyl group from a second CDP-diacylglycerol to PG. It requires a divalent metal cation cofactor.

## Reactions among these elements
1. Dihydroxyacetone phosphate + NADH => Glycerol 3-phosphate + NAD; catalysed by Glycerol-3-phosphate dehydrogenase [NAD(+)], cytoplasmic (GPD1)
2. Octanoyl-CoA + Glycerol 3-phosphate => Coenzyme A + LysoPA(8:0/0:0); catalysed by Glycerol-3-phosphate acyltransferase (GPAM)

## Proteins
Glycerol-3-phosphate dehydrogenase [NAD(+)], cytoplasmic (GPD1, P21695); 1-Acyl-sn-glycerol-3-phosphate acyltransferase epsilon (AGPAT5, Q9NUQ2); Phosphatidate cytidylyltransferase 2 (CDS2, O95674); CDP-diacylglycerol--glycerol-3-phosphate 3-phosphatidyltransferase, mitochondrial (PGS1, Q32NB8); Phosphatidylglycerophosphatase and protein-tyrosine phosphatase 1 (PTPMT1, Q8WUK0); Cardiolipin synthase (CRLS1, Q9UJA2); Glycerol-3-phosphate acyltransferase

## Genes in the diagram
GPAM

## Metabolites
CDP-DG(16:0/22:0); Coenzyme A; Cytidine monophosphate; Cytidine triphosphate; Dihydroxyacetone phosphate; Glycerol 3-phosphate; Hydrogen Ion; LysoPA(8:0/0:0); NAD; NADH; Octanoyl-CoA; PA(8:0/16:0); PG(16:0/16:0); Phosphate; Pyrophosphate; Water

## References
PMID 16678169, PMID 21173190, PMID 22409430, PMID 18238778, PMID 24549054, PMID 7772607, PMID 14702039, PMID 17974005